Pentose phosphate pathway in Enterococcus faecalis TX1342
Subsystem of AGORA2 Enterococcus faecalis TX1342, a genome-scale metabolic model of Enterococcus faecalis TX1342, version 2.01. It holds 24 reactions and 18 genes.

1. Deoxyribokinase, EC 2.7.1.15
   ATP + 2-deoxy-D-ribose => 2-deoxy-D-ribose 5-phosphate(2-) + ADP + proton  (cytosol)
   Genes: HMPREF9518_RS04955

2. 2-Deoxy-D-ribose-5-phosphate acetaldehyde-lyase, EC 4.1.2.4
   2-deoxy-D-ribose 5-phosphate(2-) <=> Acetaldehyde + Glyceraldehyde 3-phosphate  (cytosol)
   Genes: HMPREF9518_RS07045

3. Transaldolase, EC 2.2.1.2
   Glyceraldehyde 3-phosphate + Sedoheptulose 7-phosphate <=> D-Erythrose 4-phosphate + D-Fructose 6-phosphate  (cytosol)
   Genes: HMPREF9518_RS03570

4. Sedoheptulose 1,7-bisphosphate D-glyceraldehyde-3-phosphate-lyase, EC 4.1.2.13
   Sedoheptulose 1,7-bisphosphate <=> Dihydroxyacetone phosphate + D-Erythrose 4-phosphate  (cytosol)
   Genes: HMPREF9518_RS09305

5. Transketolase, EC 2.2.1.1
   D-Erythrose 4-phosphate + D-xylulose 5-phosphate(2-) <=> D-Fructose 6-phosphate + Glyceraldehyde 3-phosphate  (cytosol)
   Genes: HMPREF9518_RS14970

6. Transketolase, EC 2.2.1.1
   alpha-D-Ribose 5-phosphate + D-xylulose 5-phosphate(2-) <=> Glyceraldehyde 3-phosphate + Sedoheptulose 7-phosphate  (cytosol)
   Genes: HMPREF9518_RS14970

7. ATPSedoheptulose 7-phosphate 1-phosphotransferase, EC 2.7.1.11
   ATP + Sedoheptulose 7-phosphate => ADP + proton + Sedoheptulose 1,7-bisphosphate  (cytosol)
   Genes: HMPREF9518_RS04420

8. 2-Deoxy-D-Ribose 1-Phosphate 1, 5-Phosphomutase Ec:5.4.2.7
   2-Deoxy-D-ribose 1-phosphate <=> 2-deoxy-D-ribose 5-phosphate(2-)  (cytosol)
   Genes: HMPREF9518_RS07005

9. beta-D-Glucose-6-phosphateNADP+ 1-oxoreductase, EC 1.1.1.49
   beta-D-glucose 6-phosphate + Nicotinamide adenine dinucleotide phosphate <=> 6-phospho-D-glucono-1,5-lactone + proton + Nicotinamide adenine dinucleotide phosphate - reduced  (cytosol)
   Genes: HMPREF9518_RS04215

10. 6-Phosphogluconolactonase, EC 3.1.1.31
   6-phospho-D-glucono-1,5-lactone + Water => 6-Phospho-D-gluconate + proton  (cytosol)
   Genes: HMPREF9518_RS16470

11. 6-phosphogluconate dehydratase, EC 4.2.1.12
   6-Phospho-D-gluconate => 2-Dehydro-3-deoxy-D-gluconate 6-phosphate + Water  (cytosol)

12. 2-dehydro-3-deoxy-phosphogluconate aldolase, EC 4.1.2.14
   2-Dehydro-3-deoxy-D-gluconate 6-phosphate => Glyceraldehyde 3-phosphate + Pyruvate  (cytosol)

13. Phosphogluconate Dehydrogenase, EC 1.1.1.351, 1.1.1.44
   6-Phospho-D-gluconate + Nicotinamide adenine dinucleotide phosphate => Carbon dioxide + Nicotinamide adenine dinucleotide phosphate - reduced + D-ribulose 5-phosphate(2-)  (cytosol)
   Genes: HMPREF9518_RS08305 or HMPREF9518_RS04440

14. Ribulose 5-Phosphate 3-Epimerase, EC 5.1.3.1
   D-ribulose 5-phosphate(2-) <=> D-xylulose 5-phosphate(2-)  (cytosol)
   Genes: HMPREF9518_RS14660 or HMPREF9518_RS08420

15. Ribose-5-Phosphate Isomerase, EC 5.3.1.6
   alpha-D-Ribose 5-phosphate <=> D-ribulose 5-phosphate(2-)  (cytosol)
   Genes: HMPREF9518_RS06935

16. phosphogluconate dehydrogenase, NAD-dependent
   6-Phospho-D-gluconate + Nicotinamide adenine dinucleotide => Carbon dioxide + Nicotinamide adenine dinucleotide - reduced + D-ribulose 5-phosphate(2-)  (cytosol)
   Genes: HMPREF9518_RS08305 or HMPREF9518_RS04440

17. glucose 6-phosphate dehydrogenase
   D-Glucose 6-phosphate + Nicotinamide adenine dinucleotide phosphate => 6-phospho-D-glucono-1,5-lactone + proton + Nicotinamide adenine dinucleotide phosphate - reduced  (cytosol)
   Genes: HMPREF9518_RS04215

18. Glucose dehydrogenase (ubiquinone-8 as acceptor)
   D-glucose [extracellular space] + Water [extracellular space] + Ubiquinone-8 [cytosol] => D-gluconate [extracellular space] + proton [extracellular space] + Ubiquinol-8 [cytosol]

19. gluconokinase, EC 2.7.1.12
   ATP + D-gluconate => 6-Phospho-D-gluconate + ADP + proton  (cytosol)
   Genes: HMPREF9518_RS07900

20. beta-D-Glucose:NAD+ 1-oxoreductase, EC 1.1.1.47
   beta D-glucose + Nicotinamide adenine dinucleotide <=> Gluconolactone + proton + Nicotinamide adenine dinucleotide - reduced  (cytosol)
   Genes: HMPREF9518_RS13010

21. beta-D-Glucose:NADP+ 1-oxoreductase, EC 1.1.1.47
   beta D-glucose + Nicotinamide adenine dinucleotide phosphate <=> Gluconolactone + proton + Nicotinamide adenine dinucleotide phosphate - reduced  (cytosol)
   Genes: HMPREF9518_RS13010

22. Phosphopentomutase, EC 5.4.2.-, 5.4.2.2, 5.4.2.7
   alpha-D-Ribose 1-phosphate <=> alpha-D-Ribose 5-phosphate  (cytosol)
   Genes: HMPREF9518_RS07005

23. Phosphoribosylpyrophosphate Synthetase, EC 2.7.6.1
   ATP + alpha-D-Ribose 5-phosphate <=> AMP + proton + 5-Phospho-alpha-D-ribose 1-diphosphate  (cytosol)
   Genes: HMPREF9518_RS05850 or HMPREF9518_RS08225

24. Ribokinase, EC 2.7.1.15
   ATP + D-ribose => ADP + proton + alpha-D-Ribose 5-phosphate  (cytosol)
   Genes: HMPREF9518_RS04955

Genes: HMPREF9518_RS04955, HMPREF9518_RS07045, HMPREF9518_RS09305, HMPREF9518_RS04215, HMPREF9518_RS08305, HMPREF9518_RS04440, HMPREF9518_RS07900, HMPREF9518_RS13010, HMPREF9518_RS04420, HMPREF9518_RS16470, HMPREF9518_RS07005, HMPREF9518_RS05850, HMPREF9518_RS08225, HMPREF9518_RS14660, HMPREF9518_RS08420, HMPREF9518_RS06935, HMPREF9518_RS03570, HMPREF9518_RS14970